PEP-dependent transporter in an organism or community that the file does not name
Subsystem of P1_C6 (Mvgnu/glyclact), a genome-scale metabolic model of an organism or community that the file does not name. It holds 5 reactions and 2 genes.
The model file names no subsystems; reactions are grouped by the subsystem or pathway that their identifiers have in BiGG, VMH, KEGG or MetaCyc, so a group may be only a fragment of its pathway.

1. DACHpts
   Diacetylchitobiose [extracellular space] + Phosphoenolpyruvate [cytosol] -> Diacetylchitobiose-6-phosphate [cytosol] + Pyruvate [cytosol]

2. FUCpts
   L-fuculose [extracellular space] + Phosphoenolpyruvate [cytosol] -> L-Fuculose 1-phosphate [cytosol] + Pyruvate [cytosol]

3. GLCADpts
   Alpha D-glucose [extracellular space] + Phosphoenolpyruvate [cytosol] -> Alpha-D-glucose 6 phosphate [cytosol] + Pyruvate [cytosol]
   Genes: BHEGOBKO_03523

4. D-sorbitol transport via PEP:Pyr PTS (SBTpts)
   Phosphoenolpyruvate [cytosol] + D-Sorbitol [extracellular space] -> Pyruvate [cytosol] + D-Sorbitol 6-phosphate [cytosol]
   Genes: BHEGOBKO_02010

5. UACCpts
   H2O [cytosol] + Phosphoenolpyruvate [cytosol] + UDP-N-acetyl-3-O-(1-carboxyvinyl)-D-glucosamine [extracellular space] -> 3 H+ [cytosol] + Phosphate [cytosol] + Pyruvate [cytosol] + UDP-N-acetyl-3-O-(1-carboxyvinyl)-D-glucosamine [cytosol]

Genes: BHEGOBKO_03523, BHEGOBKO_02010